Lysine degradation in Mycobacterium sp. EPa45
Subsystem of KBase model GCF_001021385.1, a genome-scale metabolic model of Mycobacterium sp. EPa45. It holds 4 reactions and 48 genes.
The model file names no subsystems; reactions are grouped by the subsystem or pathway that their identifiers have in BiGG, VMH, KEGG or MetaCyc, so a group may be only a fragment of its pathway.

1. L-lysine carboxy-lyase (cadaverine-forming) (rxn00322_c0), EC 4.1.1.18
   L-Lysine + H+ -> CO2 + Cadaverine  (cytosol)
   Genes: AB431_RS12260

2. 6-Amino-2-oxohexanoate cyclation (rxn02916_c0)
   2-Oxo-6-aminocaproate -> H2O + H+ + delta1-Piperideine-2-carboxylate  (cytosol)

3. Butanoyl-CoA:(acceptor) 2,3-oxidoreductase (rxn00868_c0), EC 1.3.1.44, 1.3.8.1
   NADH + H+ + Crotonyl-CoA -> NAD + Butyryl-CoA  (cytosol)
   Genes: (AB431_RS21780 and AB431_RS26510 and AB431_RS21765 and AB431_RS02400 and AB431_RS12845 and AB431_RS17315 and AB431_RS28450 and AB431_RS01770 and AB431_RS00615 and AB431_RS08905 and AB431_RS17940 and AB431_RS26215) or (AB431_RS14280 and AB431_RS09735 and AB431_RS01860 and AB431_RS27845 and AB431_RS21540 and AB431_RS14510 and AB431_RS00735 and AB431_RS25645 and AB431_RS25715 and AB431_RS07815 and AB431_RS11805 and AB431_RS00675 and AB431_RS15140 and AB431_RS01790 and AB431_RS15010 and AB431_RS26515 and AB431_RS01795 and AB431_RS25805 and AB431_RS25005 and AB431_RS14370 and AB431_RS14375 and AB431_RS00670 and AB431_RS25120 and AB431_RS26505 and AB431_RS01385 and AB431_RS02165 and AB431_RS14360 and AB431_RS01030 and AB431_RS27775 and AB431_RS21820 and AB431_RS25105 and AB431_RS14505 and AB431_RS15410 and AB431_RS02160)

4. 5-Aminopentanamide amidohydrolase (rxn01630_c0), EC 3.5.1.30
   H2O + 5-Aminopentanamide -> NH3 + 5-Aminopentanoate  (cytosol)
   Genes: AB431_RS18200

Genes: AB431_RS12260, AB431_RS21780, AB431_RS26510, AB431_RS21765, AB431_RS02400, AB431_RS12845, AB431_RS17315, AB431_RS28450, AB431_RS01770, AB431_RS00615, AB431_RS08905, AB431_RS17940, AB431_RS26215, AB431_RS14280, AB431_RS09735, AB431_RS01860, AB431_RS27845, AB431_RS21540, AB431_RS14510, AB431_RS00735, AB431_RS25645, AB431_RS25715, AB431_RS07815, AB431_RS11805, AB431_RS00675, AB431_RS15140, AB431_RS01790, AB431_RS15010, AB431_RS26515, AB431_RS01795, AB431_RS25805, AB431_RS25005, AB431_RS14370, AB431_RS14375, AB431_RS00670, AB431_RS25120, AB431_RS26505, AB431_RS01385, AB431_RS02165, AB431_RS14360, AB431_RS01030, AB431_RS27775, AB431_RS21820, AB431_RS25105, AB431_RS14505, AB431_RS15410, AB431_RS02160, AB431_RS18200